One subsystem of Diaphorobacter-nitroreducens (paromita98/RECONSTRUCTION-OF-GENOME-SCALE-METABOLIC-MODEL), a genome-scale metabolic model of Diaphorobacter nitroreducens: 5 reactions.

1. D-Glucono-1,5-lactone lactonohydrolase, EC 3.1.1.17
   H2O + Gluconolactone → H+ + GLCN  (cytosol)

2. L-Arabinono-1,5-lactone lactonohydrolase, EC 3.1.1.17
   H2O + L-Arabinono-1,5-lactone → H+ + L-Arabinonate  (cytosol)

3. L-Gulono-1,4-lactone lactonohydrolase, EC 3.1.1.17
   H2O + L-Gulonolactone ⇌ H+ + Gulonate  (cytosol)

4. epsilon-Caprolactone lactonohydrolase, EC 3.1.1.17
   H2O + 2-Oxepanone → H+ + 6-Hydroxyhexanoate  (cytosol)

5. L-Dehydroascorbate lactonohydrolase, EC 3.1.1.17
   H2O + Dehydroascorbate → 2,3-Dioxo-L-gulonate  (cytosol)

Subsystem: PWY-8142